One subsystem of RBC-GEM (akey7/blood-storage-in-silico), a genome-scale metabolic model of an organism or community that the file does not name: 4 reactions and 3 genes.

- H2O + Leukotriene A4 → Leukotriene B4 in the cytosol. Leukotriene A4 hydrolase (EC 3.3.2.6, 3.4.11.6), encoded by LKHA4 [LTA4H].
- Reduced glutathione + Leukotriene A4 → leukotriene C4 in the cytosol. Glutathione conjugation to leukotriene A4, encoded by GSTM4 or MGST2.
- Reduced glutathione + Leukotriene A5 → Leukotriene C5 in the cytosol. Glutathione conjugation to leukotriene A5 (EC 4.4.1.20), encoded by GSTM4 or MGST2.
- H2O + Leukotriene A5 → Leukotriene B5 in the cytosol. Leukotriene A5 hydrolase, encoded by LKHA4 [LTA4H].

Subsystem: Leukotriene metabolism